One subsystem of Path2Models BMID000000141189, a genome-scale metabolic model of Chlamydia trachomatis serovar B (strain Jali20/OT): 26 reactions and 42 genes.
The model assigns no subsystems; reactions are grouped by the KEGG pathway of their KEGG reaction, so a group may be only a fragment of its pathway. Arrows are two-way because the pipeline did not curate directions.

1. 10-Formyltetrahydrofolate:L-methionyl-tRNA N-formyltransferase, EC 2.1.2.9
   (6S)-5,6,7,8-tetrahydrofolate + N-formylmethionyl-tRNA(fMet) <-> 10-formyltetrahydrofolate(2-) + Met-tRNA(Met)  (intracellular)
   Genes: JALI_5331

2. L-Methionine:tRNAMet ligase (AMP-forming), EC 6.1.1.10
   H(+) + diphosphate(3-) + AMP + Met-tRNA(Met) <-> ATP + L-methionine zwitterion + tRNA(Met)  (intracellular)
   Genes: JALI_0321 or MetaCyc_GJU4_33_MONOMER

3. L-Cysteine:tRNA(Cys) ligase (AMP-forming), EC 6.1.1.16
   H(+) + ATP + L-cysteine zwitterion + tRNA(Cys) <-> diphosphate(3-) + AMP + L-cysteinyl-tRNA(Cys)  (intracellular)
   Genes: JALI_7871 or MetaCyc_GJU4_831_MONOMER

4. L-glutamate:tRNA(Glu) ligase (AMP-forming), EC 6.1.1.17, 6.1.1.24
   ATP + L-glutamate + tRNA(Glu) <-> diphosphate(3-) + AMP + L-glutamyl-tRNA(Glu)  (intracellular)
   Genes: JALI_4471 or MetaCyc_GJU4_472_MONOMER

5. Glu-tRNA(Gln):L-glutamine amido-ligase(ADP-forming), EC 6.3.5.7
   H2O + ATP + L-glutamine zwitterion + L-glutamyl-tRNA(Glu) <-> 2 H(+) + ADP + L-glutamate + Gln-tRNA(Gln) + phosphate  (intracellular)
   Genes: JALI_0021 or JALI_0031 or JALI_0041 or MetaCyc_GJU4_3_MONOMER

6. L-Glutamine:tRNA(Gln) ligase (AMP-forming), EC 6.1.1.18
   H(+) + diphosphate(3-) + AMP + Gln-tRNA(Gln) <-> ATP + L-glutamine zwitterion + tRNA(Gln)  (intracellular)

7. Asp-tRNA(Asn):L-glutamine amido-ligase (ADP-forming), EC 6.3.5.6
   H2O + ATP + L-glutamine zwitterion + L-aspartyl-tRNA(Asn) <-> 2 H(+) + ADP + L-glutamate + Asn-tRNA(Asn) + phosphate  (intracellular)
   Genes: JALI_0021 or JALI_0031 or JALI_0041 or MetaCyc_GJU4_3_MONOMER

8. L-Asparagine:tRNA(Asn) ligase (AMP-forming), EC 6.1.1.22
   H(+) + diphosphate(3-) + AMP + Asn-tRNA(Asn) <-> L-asparagine zwitterion + ATP + tRNA(Asn)  (intracellular)

9. L-Aspartate:tRNAAsp ligase (AMP-forming), EC 6.1.1.-, 6.1.1.23
   ATP + L-aspartate(1-) + tRNA(Asn) <-> diphosphate(3-) + AMP + L-aspartyl-tRNA(Asn)  (intracellular)

10. L-Aspartate:tRNA(Asp) ligase (AMP-forming), EC 6.1.1.12, 6.1.1.23
   ATP + L-aspartate(1-) + tRNA(Asp) <-> diphosphate(3-) + AMP + L-aspartyl-tRNA(Asn)  (intracellular)
   Genes: JALI_5451 or MetaCyc_GJU4_573_MONOMER

11. L-Isoleucine:tRNA(Ile) ligase (AMP-forming), EC 6.1.1.5
   H(+) + diphosphate(3-) + AMP + L-isoleucyl-tRNA(Ile) <-> L-isoleucine zwitterion + ATP + tRNA(Ile)  (intracellular)
   Genes: JALI_0191

12. L-Histidine:tRNA(His) ligase (AMP-forming), EC 6.1.1.21
   H(+) + diphosphate(3-) + AMP + L-histidyl-tRNA(His) <-> L-histidine zwitterion + ATP + tRNA(His)  (intracellular)
   Genes: JALI_5461 or MetaCyc_GJU4_574_MONOMER

13. L-Phenylalanine:tRNA(Ala) ligase (AMP-forming), EC 6.1.1.20
   H(+) + diphosphate(3-) + AMP + L-phenylalanyl-tRNA(Phe) <-> ATP + tRNA(Phe) + L-phenylalanine  (intracellular)
   Genes: JALI_4771 or JALI_8441 or MetaCyc_GJU4_505_MONOMER or MetaCyc_GJU4_890_MONOMER

14. L-Arginine:tRNA(Arg) ligase (AMP-forming), EC 6.1.1.19
   2 H(+) + diphosphate(3-) + AMP + Arg-tRNA(Arg) <-> ATP + L-argininium(1+) + tRNA(Arg)  (intracellular)
   Genes: JALI_4561 or MetaCyc_GJU4_481_MONOMER

15. glycine:tRNA(Gly) ligase (AMP-forming), EC 6.1.1.14
   H(+) + diphosphate(3-) + AMP + glycyl-tRNA(Gly) <-> glycine + ATP + tRNA(Gly)  (intracellular)
   Genes: JALI_8021 or MetaCyc_GJU4_846_MONOMER

16. L-Serine:tRNA(Ser) ligase (AMP-forming), EC 6.1.1.11
   H(+) + diphosphate(3-) + AMP + L-seryl-tRNA(Ser) <-> ATP + L-serine + tRNA(Ser)  (intracellular)
   Genes: JALI_7341 or MetaCyc_GJU4_770_MONOMER

17. L-serine:tRNASec ligase (AMP-forming), EC 6.1.1.11
   H(+) + ATP + L-serine + tRNA(Sec) <-> diphosphate(3-) + AMP + L-seryl-tRNA(Sec)  (intracellular)
   Genes: JALI_7341 or MetaCyc_GJU4_770_MONOMER

18. L-Valine:tRNAVal ligase (AMP-forming), EC 6.1.1.9
   H(+) + diphosphate(3-) + AMP + L-valyl-tRNA(Val) <-> L-valine zwitterion + ATP + tRNA(Val)  (intracellular)
   Genes: JALI_2971 or MetaCyc_GJU4_316_MONOMER

19. L-Alanine:tRNA(Ala) ligase (AMP-forming), EC 6.1.1.7
   H(+) + diphosphate(3-) + AMP + Ala-tRNA(Ala) <-> ATP + L-alanine zwitterion + tRNA(Ala)  (intracellular)
   Genes: JALI_7541 or MetaCyc_GJU4_794_MONOMER

20. L-Lysine:tRNALys ligase (AMP-forming), EC 6.1.1.6
   H(+) + ATP + L-lysinium(1+) + MNXM95609 <-> diphosphate(3-) + AMP + L-lysyl-tRNA(Lys)  (intracellular)
   Genes: JALI_7861 or MetaCyc_GJU4_830_MONOMER

21. L-Leucine:tRNA(Leu) ligase (AMP-forming), EC 6.1.1.4
   H(+) + diphosphate(3-) + AMP + Leu-tRNA(Leu) <-> L-leucine zwitterion + ATP + tRNA(Leu)  (intracellular)
   Genes: JALI_2031 or MetaCyc_GJU4_220_MONOMER

22. L-Threonine:tRNA(Thr) ligase (AMP-forming), EC 6.1.1.3
   H(+) + diphosphate(3-) + AMP + L-threonyl-tRNA(Thr) <-> L-threonine zwitterion + ATP + tRNA(Thr)  (intracellular)
   Genes: JALI_5841 or MetaCyc_GJU4_612_MONOMER

23. L-Tryptophan -tRNA(Trp) ligase (AMP-forming), EC 6.1.1.2
   H(+) + diphosphate(3-) + AMP + L-tryptophyl-tRNA(Trp) <-> ATP + tRNA(Trp) + L-tryptophan zwitterion  (intracellular)
   Genes: JALI_5881 or MetaCyc_GJU4_616_MONOMER

24. L-Tyrosine:tRNA(Tyr) ligase (AMP-forming), EC 6.1.1.1
   H(+) + diphosphate(3-) + AMP + L-tyrosyl-tRNA(Tyr) <-> ATP + L-tyrosine zwitterion + tRNA(Tyr)  (intracellular)
   Genes: JALI_0611 or MetaCyc_GJU4_66_MONOMER

25. L-proline:tRNA(Pro) ligase (AMP-forming), EC 6.1.1.15
   H(+) + diphosphate(3-) + AMP + L-prolyl-tRNA(Pro) <-> L-proline + ATP + tRNA(Pro)  (intracellular)
   Genes: JALI_3921 or MetaCyc_GJU4_415_MONOMER

26. L-Glutamate:tRNA(Gln) ligase (AMP-forming), EC 6.1.1.24
   H(+) + ATP + tRNA(Gln) + L-glutamate <-> diphosphate(3-) + AMP + L-glutamyl-tRNA(Glu)  (intracellular)
   Genes: MetaCyc_GJU4_472_MONOMER

Genes: JALI_5331, JALI_4471, MetaCyc_GJU4_472_MONOMER, JALI_0191, JALI_5461, MetaCyc_GJU4_574_MONOMER, JALI_4771, JALI_8441, MetaCyc_GJU4_505_MONOMER, MetaCyc_GJU4_890_MONOMER, JALI_4561, MetaCyc_GJU4_481_MONOMER, JALI_7871, MetaCyc_GJU4_831_MONOMER, JALI_8021, MetaCyc_GJU4_846_MONOMER, JALI_5451, MetaCyc_GJU4_573_MONOMER, JALI_7341, MetaCyc_GJU4_770_MONOMER, JALI_0321, MetaCyc_GJU4_33_MONOMER, JALI_2971, MetaCyc_GJU4_316_MONOMER, JALI_7541, MetaCyc_GJU4_794_MONOMER, JALI_7861, MetaCyc_GJU4_830_MONOMER, JALI_2031, MetaCyc_GJU4_220_MONOMER, JALI_5841, MetaCyc_GJU4_612_MONOMER, JALI_5881, MetaCyc_GJU4_616_MONOMER, JALI_0611, MetaCyc_GJU4_66_MONOMER, JALI_3921, MetaCyc_GJU4_415_MONOMER, JALI_0021, JALI_0031, JALI_0041, MetaCyc_GJU4_3_MONOMER

Subsystem: Aminoacyl-tRNA biosynthesis